KBase model GCF_001021935.1: Glycerolipid metabolism
Organism: Xanthomonas translucens pv. undulosa
4 reactions and 8 genes.
The model file names no subsystems; reactions are grouped by the subsystem or pathway that their identifiers have in BiGG, VMH, KEGG or MetaCyc, so a group may be only a fragment of its pathway.

1. ATP:glycerol 3-phosphotransferase, EC 2.7.1.30
   ATP + Glycerol ⇌ ADP + H+ + Glycerol-3-phosphate  (cytosol)
   Genes: FD63_RS17675

2. Glycerol:NAD+ oxidoreductase, EC 1.1.1.-, 1.1.1.1, 1.1.1.21
   NAD + Glycerol ⇌ NADH + H+ + D-Glyceraldehyde  (cytosol)
   Genes: FD63_RS04510 and FD63_RS00125 and FD63_RS12120 and FD63_RS01860

3. D-Glyceraldehyde:NAD+ oxidoreductase, EC 1.2.1.3
   H2O + NAD + D-Glyceraldehyde → NADH + 2 H+ + Glycerate  (cytosol)
   Genes: FD63_RS18475 and FD63_RS11480

4. ATP:glycerone phosphotransferase, EC 2.7.1.29
   ATP + Glycerone ⇌ ADP + H+ + Glycerone-phosphate  (cytosol)
   Genes: FD63_RS17520